Path2Models BMID000000142597: Phosphonate and phosphinate metabolism
Organism: Escherichia coli O104:H4 (strain 2009EL-2071)
6 reactions and 9 genes.
The model assigns no subsystems; reactions are grouped by the KEGG pathway of their KEGG reaction, so a group may be only a fragment of its pathway. Arrows are two-way because the pipeline did not curate directions.

1. Phosphonoacetate phosphonohydrolase (MNXR6705_i), EC 3.11.1.2
   H2O + hydrogen phosphonatoacetate(2-) <-> H(+) + acetate + phosphate  (intracellular)
   Genes: O3O_02020

2. acetyl-CoA:demethylphosphinothricin N-acetyltransferase (MNXR18463_i), EC 2.3.1.-
   H(+) + CoA + N-acetyl demethylphosphinothricin <-> acetyl-CoA(4-) + demethyl-phosphinothricin  (intracellular)
   Genes: O3O_12380

3. RXN0-6732.c (MNXR61426_i), EC 2.7.8.37
   H(+) + methylphosphonate + ATP <-> alpha-D-ribose 1-methylphosphonate 5-triphosphate + adenine  (intracellular)
   Genes: O3O_01965 or O3O_01980 or O3O_01985 or O3O_01990

4. RXN0-6733.c (MNXR61427_i), EC 3.6.1.63
   2 H(+) + diphosphate(3-) + alpha-D-ribose 1-methylphosphonate 5-phosphate <-> alpha-D-ribose 1-methylphosphonate 5-triphosphate + H2O  (intracellular)
   Genes: O3O_01960

5. alpha-D-Ribose 1-methylphosphonate 5-phosphate <=> alpha-D-Ribose-1,2-cyclic-phosphate-5-phosphate + Methane (R10204_i), EC 4.7.1.1
   alpha-D-ribose 1-methylphosphonate 5-phosphate <-> kegg_C20440 + methane  (intracellular)
   Genes: O3O_01975

6. alpha-D-Ribose-1,2-cyclic-phosphate-5-phosphate + H2O <=> D-Ribose 1,5-bisphosphate (R10205_i), EC 3.1.4.55
   kegg_C20440 + H2O <-> alpha-D-ribose 1,5-bisphosphate  (intracellular)
   Genes: O3O_01945

Genes: O3O_02020, O3O_12380, O3O_01965, O3O_01980, O3O_01985, O3O_01990, O3O_01960, O3O_01975, O3O_01945